A KEGG organism pathway
Organism: Comamonas terrigena (Prokaryotes > Bacteria > Betaproteobacteria > Comamonas)
Derived from the reference map by orthology, which does not show that the pathway is active here.
Only part of this genome's gene assignments is listed here.

## Reaction sequence 1
1. Pyruvate => (S)-2-Acetolactate. (S)-2-Acetolactate + CO2 <=> 2 Pyruvate (R00226, EC 2.2.1.6). Catalysed by acetolactate synthase I/II/III large subunit: CT3_11850, ilvI (CT3_14050), CT3_19150; acetolactate synthase I/III small subunit: ilvH (CT3_14060).
2. (S)-2-Acetolactate <=> 3-Hydroxy-3-methyl-2-oxobutanoic acid (R05071, EC 1.1.1.86). Catalysed by ketol-acid reductoisomerase: ilvC (CT3_14070).
3. 3-Hydroxy-3-methyl-2-oxobutanoic acid => (R)-2,3-Dihydroxy-3-methylbutanoate. (R)-2,3-Dihydroxy-3-methylbutanoate + NADP+ <=> 3-Hydroxy-3-methyl-2-oxobutanoic acid + NADPH + H+ (R04440, EC 1.1.1.86). Catalysed by ketol-acid reductoisomerase: ilvC.
  Alternative to steps 2-3: (S)-2-Acetolactate => (R)-2,3-Dihydroxy-3-methylbutanoate. (R)-2,3-Dihydroxy-3-methylbutanoate + NADP+ <=> (S)-2-Acetolactate + NADPH + H+ (R04439, EC 1.1.1.86). Catalysed by ketol-acid reductoisomerase: ilvC.
4. (R)-2,3-Dihydroxy-3-methylbutanoate => 3-Methyl-2-oxobutanoic acid. (R)-2,3-Dihydroxy-3-methylbutanoate <=> 3-Methyl-2-oxobutanoic acid + H2O (R04441, EC 4.2.1.9). Catalysed by dihydroxy-acid dehydratase: ilvD (CT3_14500).
5. 3-Methyl-2-oxobutanoic acid <=> L-Valine. L-Valine + 2-Oxoglutarate <=> 3-Methyl-2-oxobutanoic acid + L-Glutamate (R01214, EC 2.6.1.42). Catalysed by branched-chain amino acid aminotransferase: ilvE (CT3_01690).
6. New starting compound: 2-Oxobutanoate => (S)-2-Aceto-2-hydroxybutanoate. Pyruvate + 2-Oxobutanoate <=> (S)-2-Aceto-2-hydroxybutanoate + CO2 (R08648, EC 2.2.1.6). Catalysed by acetolactate synthase I/II/III large subunit: CT3_11850, ilvI, CT3_19150; acetolactate synthase I/III small subunit: ilvH.
7. (S)-2-Aceto-2-hydroxybutanoate <=> (R)-3-Hydroxy-3-methyl-2-oxopentanoate (R05069, EC 1.1.1.86). Catalysed by ketol-acid reductoisomerase: ilvC.
8. (R)-3-Hydroxy-3-methyl-2-oxopentanoate => (R)-2,3-Dihydroxy-3-methylpentanoate. (R)-2,3-Dihydroxy-3-methylpentanoate + NADP+ <=> (R)-3-Hydroxy-3-methyl-2-oxopentanoate + NADPH + H+ (R05068, EC 1.1.1.86). Catalysed by ketol-acid reductoisomerase: ilvC.
9. (R)-2,3-Dihydroxy-3-methylpentanoate => (S)-3-Methyl-2-oxopentanoic acid. (R)-2,3-Dihydroxy-3-methylpentanoate <=> (S)-3-Methyl-2-oxopentanoic acid + H2O (R05070, EC 4.2.1.9). Catalysed by dihydroxy-acid dehydratase: ilvD.
10. (S)-3-Methyl-2-oxopentanoic acid <=> L-Isoleucine. L-Isoleucine + 2-Oxoglutarate <=> (S)-3-Methyl-2-oxopentanoic acid + L-Glutamate (R02199, EC 2.6.1.42). Catalysed by branched-chain amino acid aminotransferase: ilvE.

## Reaction sequence 2
1. Oxaloacetate + Acetyl-CoA => Citrate. Citrate + CoA <=> Acetyl-CoA + H2O + Oxaloacetate (R00351, EC 2.3.3.1, 2.3.3.5). Catalysed by citrate synthase: gltA (CT3_11460); 2-methylcitrate synthase: prpC (CT3_15570).
2. Citrate => Isocitrate. Citrate <=> cis-Aconitate + H2O (R01325, EC 4.2.1.3). Catalysed by aconitate hydratase 2 / 2-methylisocitrate dehydratase: acnB (CT3_11570); aconitate hydratase A / 2-methylisocitrate dehydratase: acnA (CT3_11580). Then: Isocitrate <=> cis-Aconitate + H2O (R01900, EC 4.2.1.3). Catalysed by aconitate hydratase 2 / 2-methylisocitrate dehydratase: acnB; aconitate hydratase A / 2-methylisocitrate dehydratase: acnA. Alternatively: Citrate <=> Isocitrate (R01324, EC 4.2.1.3). Catalysed by aconitate hydratase 2 / 2-methylisocitrate dehydratase: acnB; aconitate hydratase A / 2-methylisocitrate dehydratase: acnA.
3. Isocitrate => 2-Oxoglutarate. Isocitrate + NADP+ <=> Oxalosuccinate + NADPH + H+ (R01899, EC 1.1.1.42). Catalysed by isocitrate dehydrogenase: icd (CT3_20720), icdA (CT3_20830). Then: Oxalosuccinate <=> 2-Oxoglutarate + CO2 (R00268, EC 1.1.1.42). Catalysed by isocitrate dehydrogenase: icd, icdA. Alternatively: Isocitrate + NADP+ <=> 2-Oxoglutarate + CO2 + NADPH + H+ (R00267, EC 1.1.1.42). Catalysed by isocitrate dehydrogenase: icd, icdA.

## Reaction sequence 3
1. L-Glutamate => N-Acetyl-L-glutamate. Acetyl-CoA + L-Glutamate <=> CoA + N-Acetyl-L-glutamate (R00259, EC 2.3.1.1). Catalysed by glutamate N-acetyltransferase / amino-acid N-acetyltransferase: argJ (CT3_07180); amino-acid N-acetyltransferase: argA (CT3_23900).
2. N-Acetyl-L-glutamate => N-Acetyl-L-glutamate 5-phosphate. ATP + N-Acetyl-L-glutamate <=> ADP + N-Acetyl-L-glutamate 5-phosphate (R02649, EC 2.7.2.8). Catalysed by acetylglutamate kinase: argB (CT3_36450).
3. N-Acetyl-L-glutamate 5-phosphate => N-Acetyl-L-glutamate 5-semialdehyde. N-Acetyl-L-glutamate 5-semialdehyde + Orthophosphate + NADP+ <=> N-Acetyl-L-glutamate 5-phosphate + NADPH + H+ (R03443, EC 1.2.1.38). Catalysed by N-acetyl-gamma-glutamyl-phosphate reductase: argC2 (CT3_40450).
4. N-Acetyl-L-glutamate 5-semialdehyde => N-Acetylornithine. N-Acetylornithine + 2-Oxoglutarate <=> N-Acetyl-L-glutamate 5-semialdehyde + L-Glutamate (R02283, EC 2.6.1.11). Catalysed by acetylornithine/N-succinyldiaminopimelate aminotransferase: argD (CT3_32160).
5. N-Acetylornithine => L-Ornithine. N-Acetylornithine + L-Glutamate <=> L-Ornithine + N-Acetyl-L-glutamate (R02282, EC 2.3.1.35). Catalysed by glutamate N-acetyltransferase / amino-acid N-acetyltransferase: argJ.

## Reaction sequence 4
1. 3-Methyl-2-oxobutanoic acid + Acetyl-CoA => alpha-Isopropylmalate. alpha-Isopropylmalate + CoA <=> Acetyl-CoA + 3-Methyl-2-oxobutanoic acid + H2O (R01213, EC 2.3.3.13). Catalysed by 2-isopropylmalate synthase: leuA_1 (CT3_14090), leuA_2 (CT3_25810).
2. alpha-Isopropylmalate => (2R,3S)-3-Isopropylmalate. alpha-Isopropylmalate <=> 2-Isopropylmaleate + H2O (R03968, EC 4.2.1.33). Catalysed by 3-isopropylmalate/(R)-2-methylmalate dehydratase large subunit: leuC (CT3_33770); 3-isopropylmalate/(R)-2-methylmalate dehydratase small subunit: leuD (CT3_33780). Then: (2R,3S)-3-Isopropylmalate <=> 2-Isopropylmaleate + H2O (R04001, EC 4.2.1.33). Catalysed by 3-isopropylmalate/(R)-2-methylmalate dehydratase large subunit: leuC; 3-isopropylmalate/(R)-2-methylmalate dehydratase small subunit: leuD.
3. (2R,3S)-3-Isopropylmalate => 4-Methyl-2-oxopentanoate. (2R,3S)-3-Isopropylmalate + NAD+ <=> (2S)-2-Isopropyl-3-oxosuccinate + NADH + H+ (R04426, EC 1.1.1.85). Catalysed by 3-isopropylmalate dehydrogenase: leuB (CT3_33790). Then: 4-Methyl-2-oxopentanoate + CO2 <=> (2S)-2-Isopropyl-3-oxosuccinate (R01652). Non-enzymatic.

## Reaction sequence 5 (genes listed for only part of it)
1. Pyruvate => (R)-2-Methylmalate. Reaction R07399.
2. (R)-2-Methylmalate => 2-Methylmaleate. (R)-2-Methylmalate <=> 2-Methylmaleate + H2O (R03896, EC 4.2.1.35). Catalysed by 3-isopropylmalate/(R)-2-methylmalate dehydratase large subunit: leuC; 3-isopropylmalate/(R)-2-methylmalate dehydratase small subunit: leuD.
3. 2-Methylmaleate => D-erythro-3-Methylmalate. 2-Methylmaleate + H2O <=> D-erythro-3-Methylmalate (R03898, EC 4.2.1.35). Catalysed by 3-isopropylmalate/(R)-2-methylmalate dehydratase large subunit: leuC; 3-isopropylmalate/(R)-2-methylmalate dehydratase small subunit: leuD.
4. D-erythro-3-Methylmalate => 2-Oxobutanoate. 2-Oxobutanoate + CO2 + NADH + H+ <=> D-erythro-3-Methylmalate + NAD+ (R00994, EC 1.1.1.85). Catalysed by 3-isopropylmalate dehydrogenase: leuB.

## Further reactions
  L-Aspartate => 4-Phospho-L-aspartate. ATP + L-Aspartate <=> ADP + 4-Phospho-L-aspartate (R00480, EC 2.7.2.4). Catalysed by aspartate kinase: ask (CT3_13050).
  4-Phospho-L-aspartate => L-Aspartate 4-semialdehyde. L-Aspartate 4-semialdehyde + Orthophosphate + NADP+ <=> 4-Phospho-L-aspartate + NADPH + H+ (R02291, EC 1.2.1.11). Catalysed by aspartate-semialdehyde dehydrogenase: asd-1 (CT3_33800).
  2-Oxoglutarate <=> L-Glutamate. L-Alanine + 2-Oxoglutarate <=> Pyruvate + L-Glutamate (R00258, EC 2.6.1.2). Catalysed by alanine-synthesizing transaminase: CT3_33630.
  2-Oxoglutarate => Succinyl-CoA. 2-Oxoglutarate + CoA + NAD+ <=> Succinyl-CoA + CO2 + NADH + H+ (R08549, EC 1.2.1.105). Catalysed by 2-oxoglutarate dehydrogenase E1 component: sucA (CT3_22230); dihydrolipoyl dehydrogenase: CT3_09440, lpdA (CT3_21800), odhL (CT3_22210); 2-oxoglutarate dehydrogenase E2 component (dihydrolipoamide succinyltransferase): sucB (CT3_22220).
  2-Oxoadipate => Glutaryl-CoA. 2-Oxoadipate + CoA + NAD+ <=> Glutaryl-CoA + CO2 + NADH + H+ (R01933, EC 1.2.1.-). Catalysed by dihydrolipoyl dehydrogenase: CT3_09440, lpdA, odhL; 2-oxoglutarate dehydrogenase E2 component (dihydrolipoamide succinyltransferase): sucB.
  2-Oxoadipate <=> L-2-Aminoadipate. L-2-Aminoadipate + 2-Oxoglutarate <=> 2-Oxoadipate + L-Glutamate (R01939, EC 2.6.1.39). Catalysed by 2-aminoadipate transaminase: avtA (CT3_03900), CT3_24840.
  Pyruvate => Acetyl-CoA. Pyruvate + CoA + NAD+ <=> Acetyl-CoA + CO2 + NADH + H+ (R00209, EC 1.2.1.104). Catalysed by pyruvate dehydrogenase E1 component: aceE (CT3_21820); dihydrolipoyl dehydrogenase: CT3_09440, lpdA, odhL; pyruvate dehydrogenase E2 component (dihydrolipoyllysine-residue acetyltransferase): aceF (CT3_21810).
  3-Methyl-2-oxobutanoic acid => 2-Methylpropanoyl-CoA. 3-Methyl-2-oxobutanoic acid + CoA + NAD+ <=> 2-Methylpropanoyl-CoA + CO2 + NADH + H+ (R01210, EC 1.2.1.25). Catalysed by dihydrolipoyl dehydrogenase: CT3_09440, lpdA, odhL.
  2-Oxobutanoate <=> (S)-2-Aminobutanoate. (S)-2-Aminobutanoate + 2-Oxoglutarate <=> 2-Oxobutanoate + L-Glutamate (R10991, EC 2.6.1.42). Catalysed by branched-chain amino acid aminotransferase: ilvE.
  (S)-3-Methyl-2-oxopentanoic acid => (S)-2-Methylbutanoyl-CoA. (S)-3-Methyl-2-oxopentanoic acid + CoA + NAD+ <=> (S)-2-Methylbutanoyl-CoA + CO2 + NADH + H+ (R03171, EC 1.2.1.25). Catalysed by dihydrolipoyl dehydrogenase: CT3_09440, lpdA, odhL.
  alpha-Isopropylmalate => (2R,3S)-3-Isopropylmalate. (2R,3S)-3-Isopropylmalate <=> alpha-Isopropylmalate (R10170, EC 4.2.1.33). Catalysed by 3-isopropylmalate/(R)-2-methylmalate dehydratase large subunit: leuC; 3-isopropylmalate/(R)-2-methylmalate dehydratase small subunit: leuD.
  (2R,3S)-3-Isopropylmalate => 4-Methyl-2-oxopentanoate. (2R,3S)-3-Isopropylmalate + NAD+ <=> 4-Methyl-2-oxopentanoate + CO2 + NADH + H+ (R10052, EC 1.1.1.85). Catalysed by 3-isopropylmalate dehydrogenase: leuB.
  4-Methyl-2-oxopentanoate <=> L-Leucine. L-Leucine + 2-Oxoglutarate <=> 4-Methyl-2-oxopentanoate + L-Glutamate (R01090, EC 2.6.1.42). Catalysed by branched-chain amino acid aminotransferase: ilvE.
  4-Methyl-2-oxopentanoate => 3-Methylbutanoyl-CoA. 4-Methyl-2-oxopentanoate + CoA + NAD+ <=> 3-Methylbutanoyl-CoA + CO2 + NADH + H+ (R01651, EC 1.2.1.25). Catalysed by dihydrolipoyl dehydrogenase: CT3_09440, lpdA, odhL.
  L-Alanine <=> Pyruvate. L-Alanine + Glyoxylate <=> Pyruvate + Glycine (R00369, EC 2.6.1.-). Catalysed by 2-aminoadipate transaminase: avtA, CT3_24840.
  2-(2'-Methylthio)ethylmalic acid <=> 3-(2'-Methylthio)ethylmalic acid (R08620, EC 4.2.1.170). Catalysed by 3-isopropylmalate/(R)-2-methylmalate dehydratase large subunit: leuC.
  Links 2-Oxo-5-methylthiopentanoic acid and Homomethionine. 2-Oxo-5-methylthiopentanoic acid + L-Amino acid <=> Homomethionine + 2-Oxo acid (R08622, EC 2.6.1.-). Catalysed by branched-chain amino acid aminotransferase: ilvE.
  2-(3'-Methylthio)propylmalic acid <=> 3-(3'-Methylthio)propylmalic acid (R08624, EC 4.2.1.170). Catalysed by 3-isopropylmalate/(R)-2-methylmalate dehydratase large subunit: leuC.
  Links 2-Oxo-6-methylthiohexanoic acid and Dihomomethionine. 2-Oxo-6-methylthiohexanoic acid + L-Amino acid <=> Dihomomethionine + 2-Oxo acid (R08626, EC 2.6.1.-). Catalysed by branched-chain amino acid aminotransferase: ilvE.
  2-(4'-Methylthio)butylmalic acid <=> 3-(4'-Methylthio)butylmalic acid (R08628, EC 4.2.1.170). Catalysed by 3-isopropylmalate/(R)-2-methylmalate dehydratase large subunit: leuC.
  2-(5'-Methylthio)pentylmalic acid <=> 3-(5'-Methylthio)pentylmalic acid (R08634, EC 4.2.1.170). Catalysed by 3-isopropylmalate/(R)-2-methylmalate dehydratase large subunit: leuC.
  2-(6'-Methylthio)hexylmalic acid <=> 3-(6'-Methylthio)hexylmalic acid (R08641, EC 4.2.1.170). Catalysed by 3-isopropylmalate/(R)-2-methylmalate dehydratase large subunit: leuC.
  2-(7'-Methylthio)heptylmalic acid <=> 3-(7'-Methylthio)heptylmalic acid (R08645, EC 4.2.1.170). Catalysed by 3-isopropylmalate/(R)-2-methylmalate dehydratase large subunit: leuC.

Name of this pathway: 2-Oxocarboxylic acid metabolism - Comamonas terrigena
KEGG pathway ctez01210
Class: Pathway map

2-Oxocarboxylic acids, also called 2-oxo acids and alpha-keto acids, are the most elementary set of metabolites that includes pyruvate (2-oxopropanoate), 2-oxobutanoate, oxaloacetate (2-oxosuccinate) and 2-oxoglutarate. This diagram illustrates the architecture of chain extension and modification reaction modules for 2-oxocarboxylic acids. The chain extension module RM001 is a tricarboxylic pathway where acetyl-CoA derived carbon is used to extend the chain length by one. The chain modification modules RM002 (including RM032) and RM033, together with a reductive amination step (RC00006 or RC00036), generate basic and branched-chain amino acids, respectively. The modification module RM030 is used in the biosynthesis of glucosinolates, a class of plant secondary metabolites, for conversion to oxime followed by addition of thio-glucose moiety. Furthermore, the chain extension from 2-oxoadipate to 2-oxosuberate is followed by coenzyme B biosynthesis in methonogenic archaea.

## Modules complete in this genome
  Valine/isoleucine biosynthesis, pyruvate => valine / 2-oxobutanoate => isoleucine (M00019)
  Ornithine biosynthesis, glutamate => ornithine (M00028)
  Citrate cycle, first carbon oxidation, oxaloacetate => 2-oxoglutarate (M00010)
  Citrate cycle, second carbon oxidation, 2-oxoglutarate => oxaloacetate (M00011)
  Leucine biosynthesis, 2-oxoisovalerate => 2-oxoisocaproate (M00432)
  Pyruvate oxidation, pyruvate => acetyl-CoA (M00307)
